Pyrimidine metabolism in an organism or community that the file does not name
Subsystem of P. distasonis H1 (complicatedZ/CGP), a genome-scale metabolic model of an organism or community that the file does not name. It holds 57 reactions and 32 genes.
The model file names no subsystems; reactions are grouped by the subsystem or pathway that their identifiers have in BiGG, VMH, KEGG or MetaCyc, so a group may be only a fragment of its pathway.

- ATP + CMP + H+ <=> ADP + CDP in the cytosol. ATP:CMP phosphotransferase (EC 2.7.4.14, 2.7.4.25), encoded by BHIDAHBG_00937 or BHIDAHBG_01924.
- ATP + CDP <=> ADP + CTP in the cytosol. ATP:CDP phosphotransferase (EC 2.7.4.6), encoded by BHIDAHBG_03968.
- CTP + trdrd => H2O + dCTP + trdox in the cytosol. 2'-Deoxyuridine 5'-triphosphate:oxydized-thioredoxin 2'-oxidoreductase (EC 1.17.4.2), encoded by BHIDAHBG_04342.
- ATP + dCDP <=> ADP + dCTP in the cytosol. ATP:dCDP phosphotransferase (EC 2.7.4.6), encoded by BHIDAHBG_03968.
- dCTP + Cytidine <=> CMP + H+ + dCDP in the cytosol. dCTP:cytidine 5'-phosphotransferase (EC 2.7.1.48), encoded by BHIDAHBG_00646 or BHIDAHBG_03645.
- ATP + H+ + dCMP <=> ADP + dCDP in the cytosol. ATP:dCMP phosphotransferase (EC 2.7.4.14, 2.7.4.25), encoded by BHIDAHBG_00937 or BHIDAHBG_01924.
- Uridine + dCTP <=> H+ + UMP + dCDP in the cytosol. dCTP:uridine 5'-phosphotransferase (EC 2.7.1.48), encoded by BHIDAHBG_00646 or BHIDAHBG_03645.
- dATP + Uridine <=> H+ + UMP + dADP in the cytosol. dATP:uridine 5'-phosphotransferase (EC 2.7.1.48), encoded by BHIDAHBG_00646 or BHIDAHBG_03645.
- H2O + UMP => Phosphate + Uridine in the cytosol. Uridine 5'-monophosphate phosphohydrolase (EC 3.1.3.5), encoded by BHIDAHBG_03215 or BHIDAHBG_00054 or BHIDAHBG_02249.
- Uridine + TTP => H+ + UMP + dTDP in the cytosol. dTTP:uridine 5'-phosphotransferase (EC 2.7.1.48), encoded by BHIDAHBG_00646 or BHIDAHBG_03645.
- dGTP + Uridine <=> H+ + UMP + dGDP in the cytosol. dGTP:uridine 5'-phosphotransferase (EC 2.7.1.48), encoded by BHIDAHBG_00646 or BHIDAHBG_03645.
- ATP + H+ + UMP <=> ADP + UDP in the cytosol. ATP:UMP phosphotransferase (EC 2.7.4.14, 2.7.4.22, 2.7.4.4), encoded by BHIDAHBG_03858.
- Uridine + dUTP <=> H+ + UMP + dUDP in the cytosol. dUTP:uridine 5'-phosphotransferase (EC 2.7.1.48), encoded by BHIDAHBG_00646 or BHIDAHBG_03645.
- ITP + Uridine <=> H+ + IDP + UMP in the cytosol. ITP:uridine 5'-phosphotransferase (EC 2.7.1.48), encoded by BHIDAHBG_00646.
- ITP + Cytidine <=> CMP + H+ + IDP in the cytosol. ITP:cytidine 5'-phosphotransferase (EC 2.7.1.48), encoded by BHIDAHBG_00646.
- dUTP + Cytidine <=> CMP + H+ + dUDP in the cytosol. dUTP:cytidine 5'-phosphotransferase (EC 2.7.1.48), encoded by BHIDAHBG_00646 or BHIDAHBG_03645.
- ATP + dUDP <=> ADP + dUTP in the cytosol. ATP:dUDP phosphotransferase (EC 2.7.4.6), encoded by BHIDAHBG_03968.
- H2O + dUTP => PPi + 2 H+ + dUMP in the cytosol. dUTP nucleotidohydrolase (EC 3.6.1.19, 3.6.1.23), encoded by BHIDAHBG_03666.
- H2O + dUMP => Phosphate + Deoxyuridine in the cytosol. 2'-Deoxyuridine 5'-monophosphate phosphohydrolase (EC 3.1.3.5), encoded by BHIDAHBG_00054 or BHIDAHBG_02249 or BHIDAHBG_03215 or BHIDAHBG_03215.
- ATP + Deoxyuridine => ADP + H+ + dUMP in the cytosol. ATP:deoxyuridine 5'-phosphotransferase (EC 2.7.1.21), encoded by BHIDAHBG_00753.
- 5-10-Methylenetetrahydrofolate + dUMP => dTMP + Dihydrofolate in the cytosol. 5,10-Methylenetetrahydrofolate:dUMP C-methyltransferase (EC 2.1.1.45), encoded by BHIDAHBG_01914.
- H2O + dTMP => Phosphate + Thymidine in the cytosol. Thymidylate 5'-phosphohydrolase (EC 3.1.3.35, 3.1.3.5), encoded by BHIDAHBG_03215 or BHIDAHBG_00054 or BHIDAHBG_02249.
- ATP + Thymidine => ADP + H+ + dTMP in the cytosol. ATP:thymidine 5'-phosphotransferase (EC 2.7.1.21), encoded by BHIDAHBG_00753.
- Phosphate + Deoxyuridine <=> Uracil + deoxyribose-1-phosphate in the cytosol. deoxyuridine:orthophosphate 2-deoxy-D-ribosyltransferase (EC 2.4.2.1, 2.4.2.23, 2.4.2.3), encoded by BHIDAHBG_02584 or BHIDAHBG_00424.
- NAD + Hydrouracil <=> NADH + H+ + Uracil in the cytosol. 5,6-Dihydrouracil:NAD+ oxidoreductase (EC 1.3.1.1), encoded by BHIDAHBG_00337.
- Uracil + PRPP => PPi + H+ + UMP in the cytosol. UMP:diphosphate phospho-alpha-D-ribosyltransferase (EC 2.4.2.9), encoded by BHIDAHBG_00356.
- dGTP + Cytidine <=> CMP + H+ + dGDP in the cytosol. dGTP:cytidine 5'-phosphotransferase (EC 2.7.1.48), encoded by BHIDAHBG_00646 or BHIDAHBG_03645.
- ATP + dTDP <=> ADP + TTP in the cytosol. ATP:dTDP phosphotransferase (EC 2.7.4.6), encoded by BHIDAHBG_03968.
- TTP + Cytidine => CMP + H+ + dTDP in the cytosol. dTTP:cytidine 5'-phosphotransferase (EC 2.7.1.48), encoded by BHIDAHBG_00646 or BHIDAHBG_03645.
- UTP + Uridine => UDP + H+ + UMP in the cytosol. UTP:uridine 5'-phosphotransferase (EC 2.7.1.48), encoded by BHIDAHBG_00646 or BHIDAHBG_03645.
- GTP + Uridine => GDP + H+ + UMP in the cytosol. GTP:uridine 5'-phosphotransferase (EC 2.7.1.48), encoded by BHIDAHBG_00646.
- ATP + Uridine => ADP + H+ + UMP in the cytosol. ATP:uridine 5'-phosphotransferase (EC 2.7.1.48), encoded by BHIDAHBG_00646.
- dATP + Cytidine <=> CMP + H+ + dADP in the cytosol. dATP:cytidine 5'-phosphotransferase (EC 2.7.1.48), encoded by BHIDAHBG_00646 or BHIDAHBG_03645.
- NADPH + H+ + trdox <=> NADP + trdrd in the cytosol. NADPH:oxidized-thioredoxin oxidoreductase (EC 1.6.4.5, 1.8.1.9), encoded by BHIDAHBG_02209.
- UTP + trdrd => H2O + dUTP + trdox in the cytosol. 2'-Deoxyuridine 5'-triphosphate:oxydized-thioredoxin 2'-oxidoreductase (EC 1.17.4.2), encoded by BHIDAHBG_04342.
- H2O + CTP => PPi + CMP + 2 H+ in the cytosol. CTP diphosphohydrolase (diphosphate-forming) (EC 3.6.1.-, 3.6.1.65, 3.6.1.8), encoded by BHIDAHBG_01860.
- ATP + 2'-Deoxy-5-hydroxymethylcytidine-5'-diphosphate => ADP + 2'-Deoxy-5-hydroxymethylcytidine-5'-triphosphate in the cytosol. ATP:2'-deoxy-5-hydroxymethylcytidine-5'-diphosphate phosphotransferase (EC 2.7.4.6), encoded by BHIDAHBG_03968.
- H2O + dCMP => Phosphate + Deoxycytidine in the cytosol. 2'-Deoxycytidine 5'-monophosphate phosphohydrolase (EC 3.1.3.-, 3.1.3.5), encoded by BHIDAHBG_03215 or BHIDAHBG_00054 or BHIDAHBG_02249.
- H2O + H+ + Deoxycytidine => NH3 + Deoxyuridine in the cytosol. Deoxycytidine aminohydrolase (EC 3.5.4.14, 3.5.4.5), encoded by BHIDAHBG_02562.
- H2O + H+ + dCMP => NH3 + dUMP in the cytosol. dCMP aminohydrolase (EC 3.5.4.12), encoded by BHIDAHBG_01361.
- H2O + S-Dihydroorotate <=> H+ + N-Carbamoyl-L-aspartate in the cytosol. (S)-Dihydroorotate amidohydrolase (EC 3.5.2.3), encoded by BHIDAHBG_00203.
- H2O + 2',3'-Cyclic CMP => H+ + 3'-CMP in the cytosol. 2',3'-Cyclic CMP 3'-nucleotidohydrolase (EC 3.1.4.16), encoded by BHIDAHBG_00054 or BHIDAHBG_02249.
- H2O + CMP => Phosphate + Cytidine in the cytosol. Cytidine-5'-monophosphate phosphohydrolase (EC 3.1.3.5, 3.1.3.91), encoded by BHIDAHBG_03215 or BHIDAHBG_00054 or BHIDAHBG_02249.
- GTP + Cytidine => GDP + CMP + H+ in the cytosol. GTP:cytidine 5'-phosphotransferase (EC 2.7.1.-, 2.7.1.48), encoded by BHIDAHBG_00646.
- ATP + Cytidine => ADP + CMP + H+ in the cytosol. ATP:cytidine 5'-phosphotransferase (EC 2.7.1.-, 2.7.1.213, 2.7.1.48), encoded by BHIDAHBG_00646.
- UTP + Cytidine => UDP + CMP + H+ in the cytosol. UTP:cytidine 5'-phosphotransferase (EC 2.7.1.48), encoded by BHIDAHBG_00646.
- H2O + H+ + Cytidine => NH3 + Uridine in the cytosol. Cytidine aminohydrolase (EC 3.5.4.5), encoded by BHIDAHBG_02562.
- H2O + 2',3'-Cyclic UMP => H+ + 3'-UMP in the cytosol. 2',3'-Cyclic UMP 3'-nucleotidohydrolase (EC 3.1.4.16), encoded by BHIDAHBG_00054 or BHIDAHBG_02249.
- H2O + 2 ATP + L-Glutamine + H2CO3 => 2 ADP + Phosphate + L-Glutamate + 2 H+ + Carbamoylphosphate in the cytosol. hydrogen-carbonate:L-glutamine amido-ligase (ADP-forming, carbamate-phosphorylating) (EC 6.3.5.5), encoded by (BHIDAHBG_00883 or BHIDAHBG_04364) and BHIDAHBG_00884.
- L-Aspartate + Carbamoylphosphate => Phosphate + H+ + N-Carbamoyl-L-aspartate in the cytosol. Carbamoyl-phosphate:L-aspartate carbamoyltransferase (EC 2.1.3.2), encoded by BHIDAHBG_00608 or BHIDAHBG_00609.
- NAD + S-Dihydroorotate <=> NADH + H+ + Orotate in the cytosol. (S)-dihydroorotate:NAD+ oxidoreductase (EC 1.3.1.14, 1.3.3.2), encoded by BHIDAHBG_00396 or BHIDAHBG_00397.
- PRPP + Orotate => PPi + H+ + Orotidylic acid in the cytosol. Orotidine-5'-phosphate:diphosphate phospho-alpha-D-ribosyl-transferase (EC 2.4.2.10), encoded by BHIDAHBG_01970.
- H+ + Orotidylic acid => CO2 + UMP in the cytosol. orotidine-5'-phosphate carboxy-lyase (UMP-forming) (EC 4.1.1.23), encoded by BHIDAHBG_02570.
- ATP + UDP <=> ADP + UTP in the cytosol. ATP:UDP phosphotransferase (EC 2.7.4.6), encoded by BHIDAHBG_03968.
- H2O + UTP => PPi + 2 H+ + UMP in the cytosol. Uridine triphosphate pyrophosphohydrolase (EC 3.6.1.19, 3.6.1.8), encoded by BHIDAHBG_01860.
- H2O + ATP + L-Glutamine + UTP => ADP + Phosphate + L-Glutamate + CTP + 2 H+ in the cytosol. UTP:L-glutamine amido-ligase (ADP-forming) (EC 6.3.4.2), encoded by BHIDAHBG_03916.
- ATP + NH3 + UTP => ADP + Phosphate + CTP + 2 H+ in the cytosol. UTP:ammonia ligase(ADP-forming) (EC 6.3.4.2), encoded by BHIDAHBG_03916.